iYO844 (felipeg210303/GEMcompare): genome-scale metabolic model of an organism or community that the file does not name
File iYO844.xml in the GitHub repository felipeg210303/GEMcompare.

The model has 1245 reactions, 987 metabolites and 844 genes. Metabolites by compartment: cytoplasm 763, extracellular 224.
The model file names no subsystems; reactions are grouped by the subsystem or pathway that their identifiers have in BiGG, VMH, KEGG or MetaCyc, so a group may be only a fragment of its pathway.

Subsystems (reactions, genes):
- Exchange and demand reactions: 224, 0
- Transport: 193, 185
- Reactions with no subsystem: 91, 92
- Amino acids and related molecules: 66, 22
- Cofactor and Prosthetic Group Biosynthesis: 66, 70
- Nucleotide Salvage Pathway: 57, 28
- Alternate Carbon Metabolism: 46, 38
- Carbohydrates and related molecules: 45, 34
- Transport, extracellular: 39, 53
- Arginine and proline metabolism: 26, 33
- Membrane Lipid Metabolism: 23, 11
- Valine, leucine, and isoleucine metabolism: 20, 20
- Lipids: 20, 30
- Glycolysis / Gluconeogenesis: 18, 25
- Nucleotides and nucleic acids: 17, 8
- Purine and Pyrimidine Biosynthesis: 17, 18
- Cell Envelope Biosynthesis: 16, 17
- Fatty acid synthesis: 13, 11
- Histidine metabolism: 12, 10
- Threonine and Lysine Metabolism: 12, 14
- Tyrosine, Tryptophan, and Phenylalanine Metabolism: 12, 15
- Cell wall: 11, 20
- Methionine Metabolism: 10, 9
- Pentose phosphate pathway: 10, 7
- Citric Acid Cycle: 8, 12
- Membrane bioenergetics: 8, 25
- Alanine and Aspartate Metabolism: 7, 9
- Folate Metabolism: 7, 9
- Cysteine Metabolism: 6, 6
- Coenzymes and prosthetic groups: 6, 4
- Glutamate metabolism: 5, 8
- Glycine and Serine Metabolism: 5, 6
- Glycerophospholipid metabolism: 5, 3
- Fatty Acid Degradation: 5, 8
- Inorganic Ion Transport and Metabolism: 5, 1
- Pyruvate metabolism: 4, 5
- Fatty acid activation: 4, 4
- Nucleotide interconversion: 4, 4
- Other function: 4, 6
- Amino Acid Metabolism: 3, 3
- Glyoxylate and dicarboxylate metabolism: 3, 2
- Oxidative Phosphorylation: 3, 14
- Anaplerotic Reactions: 3, 3
- Starch and sucrose metabolism: 3, 3
- Butanoate metabolism: 3, 3
- Galactose metabolism: 3, 3
- Terpenoid backbone biosynthesis: 3, 1
- Purine metabolism: 3, 3
- Purine synthesis: 3, 3
- Fructose and mannose metabolism: 2, 2
- Sulfur metabolism: 2, 4
- Propanoate metabolism: 2, 3
- Teichoic acid biosynthesis: 2, 3
- Thiamine metabolism: 2, 2
- Valine, leucine and isoleucine degradation: 2, 4
- Pyrimidine catabolism: 2, 2
- Nucleotide Metabolism: 2, 2
- tRNA charging: 2, 2
- Phosphate and sulfur: 2, 1
- Transport, Vacuolar: 2, 4
- Secondary transporters: 2, 1
- Phenylalanine, tyrosine and tryptophan biosynthesis: 1, 1
- Glycine, serine, alanine, and threonine metabolism: 1, 1
- Urea cycle/amino group metabolism: 1, 1
- 1 2 Propanediol Catabolism: 1, 1
- Inositol Metabolism: 1, 1
- Methionine and cysteine metabolism: 1, 1
- Carbohydrate Metabolism: 1, 1
- TCA cycle: 1, 1
- Alternate Carbon, Butanediol Metabolism: 1, 7
- Photorespiration/Glyoxylate Degredation: 1, 2
- Tryptophan metabolism: 1, 3
- Ascorbate and aldarate metabolism: 1, 3
- Methylglyoxal Metabolism: 1, 1
- Aminosugar metabolism: 1, 1
- Central Metabolism: 1, 1
- Glyoxylate Metabolism: 1, 1
- Aminosugars metabolism: 1, 2
- Peptidoglycan biosynthesis: 1, 5
- COA SYNTHESIS: 1, 1
- Tetrahydramethanopterin Biosynthesis: 1, 1
- Folate biosynthesis: 1, 1
- Ubiquinone and other terpenoid-quinone biosynthesis: 1, 1
- NAD Metabolism: 1, 1
- Riboflavin metabolism: 1, 1
- CoA Catabolism: 1, 1
- Tetrahydrobiopterin: 1, 1
- Heme synthesis: 1, 2
- Vitamins and Cofactor Biosynthesis: 1, 1
- Polyprenyl Metabolism: 1, 1
- Fatty acid elongation: 1, 8
- Cholesterol metabolism: 1, 0
- Methane metabolism: 1, 4
- Nitrogen metabolism: 1, 1
- Pyrimidine metabolism: 1, 1
- Purine metabolism (De novo): 1, 2
- Glutathione metabolism: 1, 1
- ROS Detoxification: 1, 3
- Biomass and maintenance functions: 1, 0
- Transport, ABC system: 1, 4
- ICIT transport: 1, 1
- ATP-driven transport: 1, 3
- Transport, Inner Membrane: 1, 9
- 2PG transport: 1, 0
- 3PG transport: 1, 0

Biomass reaction biomass: 0.0004 10fthf + 0.2669 ala-L + 0.0047 amp + 0.193 arg-L + 0.296 asp-L + 105.053 atp + 0.0032 ca2 + 4.642e-06 cdlp_BS + 0.0003 cdp + 0.001 cmp + 0.0394 ctp + 0.0567 cys-L + 0.000110292 d12dg_BS + 0.023 datp + 0.0174 dctp + 0.0174 dgtp + 0.0229 dttp + 0.0034 fe3 + 0.0002 gdp + 0.2603 gln-L + 0.2604 glu-L + 0.4083 gly + 0.0005 gmp + 0.00362 gtca1-45_BS + 0.00235 gtca2-45_BS + 0.00182 gtca3-45_BS + 0.0631 gtp + 105 h2o + 0.0817 his-L + 0.2699 ile-L + 0.7063 k + 0.3464 leu-L + 6.837e-06 lipo1-24_BS + 6.123e-06 lipo2-24_BS + 1.8162e-05 lipo3-24_BS + 1.4676e-05 lipo4-24_BS + 0.3231 lys-L + 2.2057e-05 lysylpgly_BS + 8.575e-05 m12dg_BS + 0.1133 met-L + 0.1017 mg2 + 0.0003 mql7 + 0.0162 nad + 0.0009 nadp + 0.0002 nadph + 0.10182 peptido_BS + 0.000175859 pgly_BS + 0.1759 phe-L + 0.0009 ppi + 0.1606 pro-L + 0.000559509 psetha_BS + 0.2162 ser-L + 6.5833e-05 t12dg_BS + 0.00311 tcam_BS + 0.1863 thr-L + 0.0543 trp-L + 0.1108 tyr-L + 0.0415 utp + 0.3067 val-L => 104.995 adp + 105 h + 104.986 pi